Path2Models BMID000000140784: Phenylalanine metabolism
Organism: Bacillus clausii (strain KSM-K16)
19 reactions and 19 genes.
The model assigns no subsystems; reactions are grouped by the KEGG pathway of their KEGG reaction, so a group may be only a fragment of its pathway. Arrows are two-way because the pipeline did not curate directions.

1. L-Phenylalanine:2-oxoglutarate aminotransferase, EC 2.6.1.1, 2.6.1.24, 2.6.1.42, 2.6.1.5, 2.6.1.57, 2.6.1.58, 2.6.1.60, 2.6.1.7, 2.6.1.9
   2-oxoglutarate + L-phenylalanine <=> keto-phenylpyruvate + L-glutamate  (intracellular)
   Genes: ABC1901 or MetaCyc_GHMP_1555_MONOMER

2. D-Phenylalanine:2-oxoglutarate aminotransferase, EC 2.6.1.21
   2-oxoglutarate + D-phenylalanine zwitterion <=> keto-phenylpyruvate + D-glutamate  (intracellular)
   Genes: ABC2489

3. D-phenylalanine:acceptor oxidoreductase (deaminating), EC 1.4.99.1
   H2O + D-phenylalanine zwitterion + an oxidized electron acceptor <=> NH4(+) + keto-phenylpyruvate + AH2  (intracellular)
   Genes: ABC2595

4. 2-phenylacetamide amidohydrolase, EC 3.5.1.4
   H(+) + H2O + 2-phenylacetamide <=> H(+) + NH4(+) + phenylacetate  (intracellular)
   Genes: ABC2593 or ABC3731

5. L-phenylalanine:NAD+ oxidoreductase (deaminating), EC 1.4.1.20, 1.4.1.9
   H2O + NAD(+) + L-phenylalanine <=> H(+) + NADH(2-) + NH4(+) + keto-phenylpyruvate  (intracellular)
   Genes: ABC1901

6. (S)-3-hydroxyacyl-CoA:NAD+ oxidoreductase, EC 1.1.1.157, 1.1.1.35
   H(+) + NADH(2-) + 3-oxoadipyl-CoA(5-) <=> 3-hydroxyadipyl-CoA + NAD(+)  (intracellular)
   Genes: ABC3890 or MetaCyc_GHMP_3072_MONOMER

7. acetaldehyde:NAD+ oxidoreductase (CoA-acetylating), EC 1.2.1.10
   H(+) + NADH(2-) + acetyl-CoA(4-) <=> CoA + acetaldehyde + NAD(+)  (intracellular)

8. Phenylethylalcohol:NAD+ oxidoreductase, EC 1.1.1.1, 1.1.1.90
   H(+) + NADH(2-) + phenylacetaldehyde <=> 2-phenylethanol + NAD(+)  (intracellular)
   Genes: MetaCyc_GHMP_248_MONOMER or MetaCyc_GHMP_363_MONOMER or MetaCyc_GHMP_52_MONOMER or MetaCyc_GHMP_1026_MONOMER

9. L-Phenylalanine:oxygen oxidoreductase (deaminating), EC 1.4.3.2
   H2O + dioxygen + L-phenylalanine <=> NH4(+) + keto-phenylpyruvate + hydrogen peroxide  (intracellular)
   Genes: ABC1901

10. L-phenylalanine:pyruvate aminotransferase, EC 2.6.1.58
   pyruvate + L-phenylalanine <=> keto-phenylpyruvate + L-alanine zwitterion  (intracellular)
   Genes: ABC1901

11. Phenylacetate:CoA ligase, EC 6.2.1.-, 6.2.1.30
   diphosphate(3-) + AMP + phenylacetyl-CoA(4-) <=> CoA + ATP + phenylacetate  (intracellular)

12. S-Adenosyl-L-methionine:caffeoyl-CoA 3-O-methyltransferase, EC 2.1.1.104
   H(+) + S-adenosyl-L-homocysteine + feruloyl-CoA <=> S-adenosyl-L-methionine + caffeoyl-CoA  (intracellular)
   Genes: ABC1597 or MetaCyc_GHMP_1660_MONOMER

13. 2-(1,2-epoxy-1,2-dihydrophenyl)acetyl-CoA isomerase, EC 5.3.3.18
   oxepin-CoA <=> 2-(1,2-epoxy-1,2-dihydrophenyl)acetyl-CoA  (intracellular)
   Genes: ABC3911 or MetaCyc_GHMP_3991_MONOMER

14. phenylacetyl-CoA:oxygen oxidoreductase (1,2-epoxidizing), EC 1.14.13.149
   H2O + 2-(1,2-epoxy-1,2-dihydrophenyl)acetyl-CoA + NADP(+) <=> H(+) + dioxygen + phenylacetyl-CoA(4-) + NADPH  (intracellular)

15. Succinyl-CoA:acetyl-CoA C-acyltransferase, EC 2.3.1.-, 2.3.1.16, 2.3.1.174
   CoA + 3-oxoadipyl-CoA(5-) <=> acetyl-CoA(4-) + succinyl-CoA(5-)  (intracellular)
   Genes: ABC2989

16. R09839
   CoA + 3-oxo-5,6-dehydrosuberyl-CoA <=> acetyl-CoA(4-) + 2,3-didehydroadipoyl-CoA  (intracellular)
   Genes: ABC3911

17. 2-oxepin-2(3H)-ylideneacetyl-CoA hydrolyase, EC 3.7.1.16
   H2O + oxepin-CoA <=> 3-oxo-5,6-dehydrosuberyl-CoA semialdehyde  (intracellular)

18. 3-oxo-5,6-dehydrosuberyl-CoA semialdehyde:NADP+ oxidoreductase, EC 1.17.1.7
   H2O + 3-oxo-5,6-dehydrosuberyl-CoA semialdehyde + NADP(+) <=> 2 H(+) + 3-oxo-5,6-dehydrosuberyl-CoA + NADPH  (intracellular)

19. R02601, EC 4.2.1.-, 4.2.1.80
   H2O + 2-Hydroxy-2,4-pentadienoate <=> 4-hydroxy-2-oxopentanoate  (intracellular)
   Genes: MetaCyc_GHMP_1168_MONOMER or MetaCyc_GHMP_1556_MONOMER

Genes: ABC1901, MetaCyc_GHMP_1555_MONOMER, ABC2489, ABC2595, ABC2593, ABC3731, ABC1597, MetaCyc_GHMP_1660_MONOMER, ABC3911, MetaCyc_GHMP_3991_MONOMER, ABC3890, MetaCyc_GHMP_3072_MONOMER, ABC2989, MetaCyc_GHMP_248_MONOMER, MetaCyc_GHMP_363_MONOMER, MetaCyc_GHMP_52_MONOMER, MetaCyc_GHMP_1026_MONOMER, MetaCyc_GHMP_1168_MONOMER, MetaCyc_GHMP_1556_MONOMER